CL_bin_12_pep (JianfengLiu1/Biohydrogen_GEMs_iMeta): Transport, Outer Membrane
Organism: an organism or community that the file does not name
6 reactions.
The model file names no subsystems; reactions are grouped by the subsystem or pathway that their identifiers have in BiGG, VMH, KEGG or MetaCyc, so a group may be only a fragment of its pathway.

1. Trans 4 hydroxy L proline transport  extracellular (4HPROLTtex)
   Trans 4 Hydroxy L proline [extracellular space] <-> Trans 4 Hydroxy L proline [periplasm]

2. Deoxyadenosine transport via diffusion (extracellular to periplasm) (DADNtex)
   Deoxyadenosine [extracellular space] <-> Deoxyadenosine [periplasm]

3. Dimethyl sulfone transport via diffusion  extracellular to periplasm (DMSO2tex)
   Dimethyl sulfone [extracellular space] <-> Dimethyl sulfone [periplasm]

4. Maltohexaose transport via diffusion (extracellular to periplasm) irreversible (MALTHXtexi)
   Maltohexaose [extracellular space] -> Maltohexaose [periplasm]

5. MaltopentaoseMaltotriose transport via diffusion (extracellular to periplasm) irreversible (MALTPTtexi)
   Maltopentaose [extracellular space] -> Maltopentaose [periplasm]

6. Cytosine transport in via diffusion (MCSNtex)
   5-Methylcytosine [extracellular space] <-> 5-Methylcytosine [periplasm]